Propanoate metabolism in Homo sapiens
Subsystem of ecModel_batch (SysBioChalmers/EnzymeConstrained_humanModels), a genome-scale metabolic model of Homo sapiens. It holds 82 reactions and 34 genes.

1. (arm) (arm_HMR_0153)
   ATP + CoA + propanoate => pmet_HMR_0153  (cytosol)
   Genes: ACSS3 or ACSS2 or ACSS1

2. (No1) (HMR_0153No1)
   1.917e-06 prot_Q9H6R3 [extracellular] + pmet_HMR_0153 [cytosol] => AMP [cytosol] + PPi [cytosol] + propanoyl-CoA [cytosol]
   Genes: ACSS3

3. (arm) (arm_HMR_4331)
   AMP + H+ + propanoyl-CoA => pmet_HMR_4331  (cytosol)
   Genes: ACSS3 or ACSS2 or ACSS1

4. (No1) (HMR_4331No1)
   2.9551e-08 prot_Q9H6R3 [extracellular] + pmet_HMR_4331 [cytosol] => CoA [cytosol] + propinol adenylate [cytosol]
   Genes: ACSS3

5. (reversible) (arm) (arm_HMR_4331_REV)
   CoA + propinol adenylate => pmet_HMR_4331_REV  (cytosol)
   Genes: ACSS3 or ACSS2 or ACSS1

6. (reversible) (No1) (HMR_4331_REVNo1)
   1.917e-06 prot_Q9H6R3 [extracellular] + pmet_HMR_4331_REV [cytosol] => AMP [cytosol] + H+ [cytosol] + propanoyl-CoA [cytosol]
   Genes: ACSS3

7. (reversible) (No2) (HMR_4331_REVNo2)
   1.917e-06 prot_Q9NR19 [extracellular] + pmet_HMR_4331_REV [cytosol] => AMP [cytosol] + H+ [cytosol] + propanoyl-CoA [cytosol]
   Genes: ACSS2

8. (reversible) (No3) (HMR_4331_REVNo3)
   1.917e-06 prot_Q9NUB1 [extracellular] + pmet_HMR_4331_REV [cytosol] => AMP [cytosol] + H+ [cytosol] + propanoyl-CoA [cytosol]
   Genes: ACSS1

9. (No2) (HMR_4331No2)
   2.9551e-08 prot_Q9NR19 [extracellular] + pmet_HMR_4331 [cytosol] => CoA [cytosol] + propinol adenylate [cytosol]
   Genes: ACSS2

10. (No3) (HMR_4331No3)
   2.9551e-08 prot_Q9NUB1 [extracellular] + pmet_HMR_4331 [cytosol] => CoA [cytosol] + propinol adenylate [cytosol]
   Genes: ACSS1

11. (No2) (HMR_0153No2)
   1.917e-06 prot_Q9NR19 [extracellular] + pmet_HMR_0153 [cytosol] => AMP [cytosol] + PPi [cytosol] + propanoyl-CoA [cytosol]
   Genes: ACSS2

12. (No3) (HMR_0153No3)
   1.917e-06 prot_Q9NUB1 [extracellular] + pmet_HMR_0153 [cytosol] => AMP [cytosol] + PPi [cytosol] + propanoyl-CoA [cytosol]
   Genes: ACSS1

13. (No1) (HMR_3800No1)
   2-oxobutyrate [mitochondria] + CoA [mitochondria] + NAD+ [mitochondria] + 4.8393e-07 prot_P09622 [extracellular] + 4.8393e-07 prot_P11182 [extracellular] + 4.8393e-07 prot_P12694 [extracellular] + 4.8393e-07 prot_P21953 [extracellular] => CO2 [mitochondria] + NADH [mitochondria] + propanoyl-CoA [mitochondria]
   Genes: BCKDHB and DLD and DBT and BCKDHA

14. (arm) (arm_HMR_3212)
   FAD + propanoyl-CoA => pmet_HMR_3212  (mitochondria)
   Genes: ACAD10 or ACADM or ACADS or ACAD8 or ACAD9 or ACADSB or ACAD11

15. (No1) (HMR_3212No1)
   pmet_HMR_3212 [mitochondria] + 2.8637e-08 prot_Q6JQN1 [extracellular] => acrylyl-CoA [mitochondria] + FADH2 [mitochondria]
   Genes: ACAD10

16. (No2) (HMR_3212No2)
   pmet_HMR_3212 [mitochondria] + 1.4468e-05 prot_P11310 [extracellular] => acrylyl-CoA [mitochondria] + FADH2 [mitochondria]
   Genes: ACADM

17. (No3) (HMR_3212No3)
   pmet_HMR_3212 [mitochondria] + 6.825e-06 prot_P16219 [extracellular] => acrylyl-CoA [mitochondria] + FADH2 [mitochondria]
   Genes: ACADS

18. (No4) (HMR_3212No4)
   pmet_HMR_3212 [mitochondria] + 2.8637e-08 prot_Q9UKU7 [extracellular] => acrylyl-CoA [mitochondria] + FADH2 [mitochondria]
   Genes: ACAD8

19. (No5) (HMR_3212No5)
   pmet_HMR_3212 [mitochondria] + 2.8637e-08 prot_Q9H845 [extracellular] => acrylyl-CoA [mitochondria] + FADH2 [mitochondria]
   Genes: ACAD9

20. (No6) (HMR_3212No6)
   pmet_HMR_3212 [mitochondria] + 6.825e-06 prot_P45954 [extracellular] => acrylyl-CoA [mitochondria] + FADH2 [mitochondria]
   Genes: ACADSB

21. (No7) (HMR_3212No7)
   pmet_HMR_3212 [mitochondria] + 2.8637e-08 prot_Q709F0 [extracellular] => acrylyl-CoA [mitochondria] + FADH2 [mitochondria]
   Genes: ACAD11

22. (arm) (arm_HMR_3797)
   AMP + PPi + propanoyl-CoA => pmet_HMR_3797  (mitochondria)
   Genes: ACSS3 or ACSS2 or ACSS1

23. (No1) (HMR_3797No1)
   2.9551e-08 prot_Q9H6R3 [extracellular] + pmet_HMR_3797 [mitochondria] => ATP [mitochondria] + CoA [mitochondria] + propanoate [mitochondria]
   Genes: ACSS3

24. (arm) (arm_HMR_4460)
   ATP + H+ + propanoate => pmet_HMR_4460  (mitochondria)
   Genes: ACSS3 or ACSS2 or ACSS1

25. (No1) (HMR_4460No1)
   2.7612e-06 prot_Q9H6R3 [extracellular] + pmet_HMR_4460 [mitochondria] => PPi [mitochondria] + propinol adenylate [mitochondria]
   Genes: ACSS3

26. (reversible) (arm) (arm_HMR_4460_REV)
   PPi + propinol adenylate => pmet_HMR_4460_REV  (mitochondria)
   Genes: ACSS3 or ACSS2 or ACSS1

27. (reversible) (No1) (HMR_4460_REVNo1)
   2.9551e-08 prot_Q9H6R3 [extracellular] + pmet_HMR_4460_REV [mitochondria] => ATP [mitochondria] + H+ [mitochondria] + propanoate [mitochondria]
   Genes: ACSS3

28. (reversible) (arm) (arm_HMR_3797_REV)
   ATP + CoA + propanoate => pmet_HMR_3797_REV  (mitochondria)
   Genes: ACSS3 or ACSS2 or ACSS1

29. (reversible) (No1) (HMR_3797_REVNo1)
   1.917e-06 prot_Q9H6R3 [extracellular] + pmet_HMR_3797_REV [mitochondria] => AMP [mitochondria] + PPi [mitochondria] + propanoyl-CoA [mitochondria]
   Genes: ACSS3

30. Formation of 2-Methyl-3-Oxo-Valeryl Coa (No1) (2M3OVCOAmNo1)
   2 propanoyl-CoA [mitochondria] + 3.0864e-07 prot_P24752 [extracellular] => CoA [mitochondria] + 2-Methyl-3-Oxo-Valeryl Coenzyme A [mitochondria]
   Genes: ACAT1

31. Formation of 2-Methyl-3-Oxo-Valeryl Coa (reversible) (No1) (2M3OVCOAm_REVNo1)
   CoA [mitochondria] + 2-Methyl-3-Oxo-Valeryl Coenzyme A [mitochondria] + 9.4162e-06 prot_P24752 [extracellular] => 2 propanoyl-CoA [mitochondria]
   Genes: ACAT1

32. (reversible) (No2) (HMR_3797_REVNo2)
   1.917e-06 prot_Q9NR19 [extracellular] + pmet_HMR_3797_REV [mitochondria] => AMP [mitochondria] + PPi [mitochondria] + propanoyl-CoA [mitochondria]
   Genes: ACSS2

33. (reversible) (No3) (HMR_3797_REVNo3)
   1.917e-06 prot_Q9NUB1 [extracellular] + pmet_HMR_3797_REV [mitochondria] => AMP [mitochondria] + PPi [mitochondria] + propanoyl-CoA [mitochondria]
   Genes: ACSS1

34. (reversible) (No2) (HMR_4460_REVNo2)
   2.9551e-08 prot_Q9NR19 [extracellular] + pmet_HMR_4460_REV [mitochondria] => ATP [mitochondria] + H+ [mitochondria] + propanoate [mitochondria]
   Genes: ACSS2

35. (reversible) (No3) (HMR_4460_REVNo3)
   2.9551e-08 prot_Q9NUB1 [extracellular] + pmet_HMR_4460_REV [mitochondria] => ATP [mitochondria] + H+ [mitochondria] + propanoate [mitochondria]
   Genes: ACSS1

36. (No2) (HMR_4460No2)
   2.7612e-06 prot_Q9NR19 [extracellular] + pmet_HMR_4460 [mitochondria] => PPi [mitochondria] + propinol adenylate [mitochondria]
   Genes: ACSS2

37. (No3) (HMR_4460No3)
   2.7612e-06 prot_Q9NUB1 [extracellular] + pmet_HMR_4460 [mitochondria] => PPi [mitochondria] + propinol adenylate [mitochondria]
   Genes: ACSS1

38. (No2) (HMR_3797No2)
   2.9551e-08 prot_Q9NR19 [extracellular] + pmet_HMR_3797 [mitochondria] => ATP [mitochondria] + CoA [mitochondria] + propanoate [mitochondria]
   Genes: ACSS2

39. (No3) (HMR_3797No3)
   2.9551e-08 prot_Q9NUB1 [extracellular] + pmet_HMR_3797 [mitochondria] => ATP [mitochondria] + CoA [mitochondria] + propanoate [mitochondria]
   Genes: ACSS1

40. (No1) (HMR_4105No1)
   H+ [cytosol] + malonyl-CoA [cytosol] + 2.0576e-06 prot_O95822 [extracellular] => acetyl-CoA [cytosol] + CO2 [cytosol]
   Genes: MLYCD

41. (No1) (HMR_4106No1)
   H+ [mitochondria] + malonyl-CoA [mitochondria] + 2.0576e-06 prot_O95822 [extracellular] => acetyl-CoA [mitochondria] + CO2 [mitochondria]
   Genes: MLYCD

42. (No1) (HMR_4107No1)
   H+ [peroxisome] + malonyl-CoA [peroxisome] + 2.0576e-06 prot_O95822 [extracellular] => acetyl-CoA [peroxisome] + CO2 [peroxisome]
   Genes: MLYCD

43. (arm) (arm_HMR_4459)
   ATP + H+ + propanoate => pmet_HMR_4459  (cytosol)
   Genes: ACSS3 or ACSS2 or ACSS1

44. (No1) (HMR_4459No1)
   2.7612e-06 prot_Q9H6R3 [extracellular] + pmet_HMR_4459 [cytosol] => PPi [cytosol] + propinol adenylate [cytosol]
   Genes: ACSS3

45. (No2) (HMR_4459No2)
   2.7612e-06 prot_Q9NR19 [extracellular] + pmet_HMR_4459 [cytosol] => PPi [cytosol] + propinol adenylate [cytosol]
   Genes: ACSS2

46. (No3) (HMR_4459No3)
   2.7612e-06 prot_Q9NUB1 [extracellular] + pmet_HMR_4459 [cytosol] => PPi [cytosol] + propinol adenylate [cytosol]
   Genes: ACSS1

47. Acetate Coenzyme A Ligase (ADP-Forming) (No1) (ACCOALNo1)
   ATP [cytosol] + CoA [cytosol] + propanoate [cytosol] + 1.917e-06 prot_Q9NR19 [extracellular] => ADP [cytosol] + Pi [cytosol] + propanoyl-CoA [cytosol]
   Genes: ACSS2

48. (No1) (HMR_4282No1)
   3-oxopropanoate [mitochondria] + CoA [mitochondria] + NAD+ [mitochondria] + 2.2046e-05 prot_Q02252 [extracellular] => acetyl-CoA [mitochondria] + CO2 [mitochondria] + NADH [mitochondria]
   Genes: ALDH6A1

49. (No1) (HMR_4497No1)
   hydracrylate [mitochondria] + NAD+ [mitochondria] + 7.8006e-07 prot_Q15392 [extracellular] => 3-oxopropanoate [mitochondria] + H+ [mitochondria] + NADH [mitochondria]
   Genes: DHCR24

50. (No1) (HMR_4741No1)
   3-hydroxypropionyl-CoA [mitochondria] + H2O [mitochondria] + 9.838e-07 prot_Q6NVY1 [extracellular] => CoA [mitochondria] + H+ [mitochondria] + hydracrylate [mitochondria]
   Genes: HIBCH

51. (arm) (arm_HMR_9804)
   3-hydroxypropionyl-CoA + NADP+ => pmet_HMR_9804  (mitochondria)
   Genes: HTATIP2 or RDH10 or CBR4 or CTBP1 or RDH13 or BDH2 or HSD11B1L or SDR42E1 or WWOX or AKR1C1 or ADH5 or AKR1B10 or HSD17B11 or HSD17B8 or RDH14

52. (No1) (HMR_9804No1)
   pmet_HMR_9804 [mitochondria] + 1.1067e-06 prot_Q9BUP3 [extracellular] => H+ [mitochondria] + NADPH [mitochondria] + 3-oxopropionyl-CoA [mitochondria]
   Genes: HTATIP2

53. (reversible) (arm) (arm_HMR_9804_REV)
   H+ + NADPH + 3-oxopropionyl-CoA => pmet_HMR_9804_REV  (mitochondria)
   Genes: HTATIP2 or RDH10 or CBR4 or CTBP1 or RDH13 or BDH2 or HSD11B1L or SDR42E1 or WWOX or AKR1C1 or ADH5 or AKR1B10 or HSD17B11 or HSD17B8 or RDH14

54. (reversible) (No1) (HMR_9804_REVNo1)
   1.5518e-06 prot_Q9BUP3 [extracellular] + pmet_HMR_9804_REV [mitochondria] => 3-hydroxypropionyl-CoA [mitochondria] + NADP+ [mitochondria]
   Genes: HTATIP2

55. (reversible) (No2) (HMR_9804_REVNo2)
   0.50505 prot_Q8IZV5 [extracellular] + pmet_HMR_9804_REV [mitochondria] => 3-hydroxypropionyl-CoA [mitochondria] + NADP+ [mitochondria]
   Genes: RDH10

56. (reversible) (No3) (HMR_9804_REVNo3)
   1.5518e-06 prot_Q8N4T8 [extracellular] + pmet_HMR_9804_REV [mitochondria] => 3-hydroxypropionyl-CoA [mitochondria] + NADP+ [mitochondria]
   Genes: CBR4

57. (reversible) (No4) (HMR_9804_REVNo4)
   1.5518e-06 prot_Q13363 [extracellular] + pmet_HMR_9804_REV [mitochondria] => 3-hydroxypropionyl-CoA [mitochondria] + NADP+ [mitochondria]
   Genes: CTBP1

58. (reversible) (No5) (HMR_9804_REVNo5)
   1.5518e-06 prot_Q8NBN7 [extracellular] + pmet_HMR_9804_REV [mitochondria] => 3-hydroxypropionyl-CoA [mitochondria] + NADP+ [mitochondria]
   Genes: RDH13

59. (reversible) (No6) (HMR_9804_REVNo6)
   0.00054825 prot_Q9BUT1 [extracellular] + pmet_HMR_9804_REV [mitochondria] => 3-hydroxypropionyl-CoA [mitochondria] + NADP+ [mitochondria]
   Genes: BDH2

60. (reversible) (No7) (HMR_9804_REVNo7)
   1.5518e-06 prot_Q7Z5J1 [extracellular] + pmet_HMR_9804_REV [mitochondria] => 3-hydroxypropionyl-CoA [mitochondria] + NADP+ [mitochondria]
   Genes: HSD11B1L

61. (reversible) (No8) (HMR_9804_REVNo8)
   1.5518e-06 prot_Q8WUS8 [extracellular] + pmet_HMR_9804_REV [mitochondria] => 3-hydroxypropionyl-CoA [mitochondria] + NADP+ [mitochondria]
   Genes: SDR42E1

62. (reversible) (No9) (HMR_9804_REVNo9)
   1.5518e-06 prot_Q9NZC7 [extracellular] + pmet_HMR_9804_REV [mitochondria] => 3-hydroxypropionyl-CoA [mitochondria] + NADP+ [mitochondria]
   Genes: WWOX

63. (reversible) (No10) (HMR_9804_REVNo10)
   0.00019425 prot_Q04828 [extracellular] + pmet_HMR_9804_REV [mitochondria] => 3-hydroxypropionyl-CoA [mitochondria] + NADP+ [mitochondria]
   Genes: AKR1C1

64. (reversible) (No11) (HMR_9804_REVNo11)
   5.7774e-08 prot_P11766 [extracellular] + pmet_HMR_9804_REV [mitochondria] => 3-hydroxypropionyl-CoA [mitochondria] + NADP+ [mitochondria]
   Genes: ADH5

65. (reversible) (No12) (HMR_9804_REVNo12)
   1.5518e-06 prot_O60218 [extracellular] + pmet_HMR_9804_REV [mitochondria] => 3-hydroxypropionyl-CoA [mitochondria] + NADP+ [mitochondria]
   Genes: AKR1B10

66. (reversible) (No13) (HMR_9804_REVNo13)
   4.7893e-05 prot_Q8NBQ5 [extracellular] + pmet_HMR_9804_REV [mitochondria] => 3-hydroxypropionyl-CoA [mitochondria] + NADP+ [mitochondria]
   Genes: HSD17B11

67. (reversible) (No14) (HMR_9804_REVNo14)
   4.7893e-05 prot_Q92506 [extracellular] + pmet_HMR_9804_REV [mitochondria] => 3-hydroxypropionyl-CoA [mitochondria] + NADP+ [mitochondria]
   Genes: HSD17B8

68. (reversible) (No15) (HMR_9804_REVNo15)
   1.5518e-06 prot_Q9HBH5 [extracellular] + pmet_HMR_9804_REV [mitochondria] => 3-hydroxypropionyl-CoA [mitochondria] + NADP+ [mitochondria]
   Genes: RDH14

69. (No2) (HMR_9804No2)
   pmet_HMR_9804 [mitochondria] + 0.15432 prot_Q8IZV5 [extracellular] => H+ [mitochondria] + NADPH [mitochondria] + 3-oxopropionyl-CoA [mitochondria]
   Genes: RDH10

70. (No3) (HMR_9804No3)
   pmet_HMR_9804 [mitochondria] + 1.1067e-06 prot_Q8N4T8 [extracellular] => H+ [mitochondria] + NADPH [mitochondria] + 3-oxopropionyl-CoA [mitochondria]
   Genes: CBR4

71. (No4) (HMR_9804No4)
   pmet_HMR_9804 [mitochondria] + 1.1067e-06 prot_Q13363 [extracellular] => H+ [mitochondria] + NADPH [mitochondria] + 3-oxopropionyl-CoA [mitochondria]
   Genes: CTBP1

72. (No5) (HMR_9804No5)
   pmet_HMR_9804 [mitochondria] + 1.1067e-06 prot_Q8NBN7 [extracellular] => H+ [mitochondria] + NADPH [mitochondria] + 3-oxopropionyl-CoA [mitochondria]
   Genes: RDH13

73. (No6) (HMR_9804No6)
   pmet_HMR_9804 [mitochondria] + 0.00054825 prot_Q9BUT1 [extracellular] => H+ [mitochondria] + NADPH [mitochondria] + 3-oxopropionyl-CoA [mitochondria]
   Genes: BDH2

74. (No7) (HMR_9804No7)
   pmet_HMR_9804 [mitochondria] + 1.1067e-06 prot_Q7Z5J1 [extracellular] => H+ [mitochondria] + NADPH [mitochondria] + 3-oxopropionyl-CoA [mitochondria]
   Genes: HSD11B1L

75. (No8) (HMR_9804No8)
   pmet_HMR_9804 [mitochondria] + 1.1067e-06 prot_Q8WUS8 [extracellular] => H+ [mitochondria] + NADPH [mitochondria] + 3-oxopropionyl-CoA [mitochondria]
   Genes: SDR42E1

76. (No9) (HMR_9804No9)
   pmet_HMR_9804 [mitochondria] + 1.1067e-06 prot_Q9NZC7 [extracellular] => H+ [mitochondria] + NADPH [mitochondria] + 3-oxopropionyl-CoA [mitochondria]
   Genes: WWOX

77. (No10) (HMR_9804No10)
   pmet_HMR_9804 [mitochondria] + 0.00018275 prot_Q04828 [extracellular] => H+ [mitochondria] + NADPH [mitochondria] + 3-oxopropionyl-CoA [mitochondria]
   Genes: AKR1C1

78. (No11) (HMR_9804No11)
   9.812e-07 prot_P11766 [extracellular] + pmet_HMR_9804 [mitochondria] => H+ [mitochondria] + NADPH [mitochondria] + 3-oxopropionyl-CoA [mitochondria]
   Genes: ADH5

79. (No12) (HMR_9804No12)
   1.1067e-06 prot_O60218 [extracellular] + pmet_HMR_9804 [mitochondria] => H+ [mitochondria] + NADPH [mitochondria] + 3-oxopropionyl-CoA [mitochondria]
   Genes: AKR1B10

80. (No13) (HMR_9804No13)
   pmet_HMR_9804 [mitochondria] + 4.7893e-05 prot_Q8NBQ5 [extracellular] => H+ [mitochondria] + NADPH [mitochondria] + 3-oxopropionyl-CoA [mitochondria]
   Genes: HSD17B11

81. (No14) (HMR_9804No14)
   pmet_HMR_9804 [mitochondria] + 4.7893e-05 prot_Q92506 [extracellular] => H+ [mitochondria] + NADPH [mitochondria] + 3-oxopropionyl-CoA [mitochondria]
   Genes: HSD17B8

82. (No15) (HMR_9804No15)
   pmet_HMR_9804 [mitochondria] + 1.1067e-06 prot_Q9HBH5 [extracellular] => H+ [mitochondria] + NADPH [mitochondria] + 3-oxopropionyl-CoA [mitochondria]
   Genes: RDH14

Genes: ACSS3, ACSS2, ACSS1, ACAD10, ACADM, ACADS, ACAD8, ACAD9, ACADSB, ACAD11, BCKDHB, DLD, DBT, BCKDHA, MLYCD, ALDH6A1, DHCR24, HIBCH, HTATIP2, RDH10, CBR4, CTBP1, RDH13, BDH2, HSD11B1L, SDR42E1, WWOX, AKR1C1, ADH5, AKR1B10, HSD17B11, HSD17B8, RDH14, ACAT1